One subsystem of AGORA2 Mycobacterium abscessus 5S 1212, a genome-scale metabolic model of Mycobacterium abscessus 5S 1212, version 2.01: 3 reactions and 2 genes.
Reactions are grouped by the subsystem they have in other AGORA2 strains.

reaction | equation | compartment | EC | gene rule | PMID
Dimethylallyltranstransferase | Dimethylallyl diphosphate + Isopentenyl diphosphate → Geranyl diphosphate + Diphosphate | cytoplasm | 2.5.1.1 | unknown gene and HJ86_RS18950 and unknown genes | -
Geranyltranstransferase | Geranyl diphosphate + Isopentenyl diphosphate → Farnesyl diphosphate + Diphosphate | cytoplasm | 2.5.1.10 | HJ86_RS11125 or (unknown gene and HJ86_RS18950 and unknown genes | -
Farnesyltranstransferase | Farnesyl diphosphate + Isopentenyl diphosphate → 2-trans,6-trans,10-trans-geranylgeranyl diphosphate(3-) + Diphosphate | cytoplasm | 2.5.1.29 | HJ86_RS11125 or HJ86_RS18950 | -

Genes: HJ86_RS18950, HJ86_RS11125

Subsystem: Cholesterol metabolism